Biosynthesis of nucleotide sugars - Shewanella mangrovisoli
KEGG pathway smay01250
Organism: Shewanella mangrovisoli (Prokaryotes > Bacteria > other Gammaproteobacteria > Shewanella)
Derived from the reference map by orthology, which does not show that the pathway is active here.
Class: Pathway map

UDP-MurNAc biosynthesis, Fru-6P => UDP-MurNAc (module M00995, complete in this genome)
1. D-Fructose 6-phosphate => D-Glucosamine 6-phosphate. L-Glutamine + D-Fructose 6-phosphate <=> L-Glutamate + D-Glucosamine 6-phosphate (R00768, EC 2.6.1.16). Catalysed by glutamine---fructose-6-phosphate transaminase (isomerizing): glmS (K0H60_00125), K0H60_15585.
2. D-Glucosamine 6-phosphate => alpha-D-Glucosamine 1-phosphate. alpha-D-Glucosamine 1-phosphate <=> D-Glucosamine 6-phosphate (R02060, EC 5.4.2.10). Catalysed by phosphoglucosamine mutase: glmM (K0H60_05440), glmM (K0H60_07175).
3. alpha-D-Glucosamine 1-phosphate => N-Acetyl-alpha-D-glucosamine 1-phosphate. Acetyl-CoA + alpha-D-Glucosamine 1-phosphate <=> CoA + N-Acetyl-alpha-D-glucosamine 1-phosphate (R05332, EC 2.3.1.157). Catalysed by bifunctional UDP-N-acetylglucosamine pyrophosphorylase / glucosamine-1-phosphate N-acetyltransferase: glmU (K0H60_00140).
4. N-Acetyl-alpha-D-glucosamine 1-phosphate => UDP-N-acetyl-alpha-D-glucosamine. UTP + N-Acetyl-alpha-D-glucosamine 1-phosphate <=> Diphosphate + UDP-N-acetyl-alpha-D-glucosamine (R00416, EC 2.7.7.23). Catalysed by bifunctional UDP-N-acetylglucosamine pyrophosphorylase / glucosamine-1-phosphate N-acetyltransferase: glmU.
5. UDP-N-acetyl-alpha-D-glucosamine => UDP-N-acetyl-3-(1-carboxyvinyl)-D-glucosamine. Phosphoenolpyruvate + UDP-N-acetyl-alpha-D-glucosamine <=> UDP-N-acetyl-3-(1-carboxyvinyl)-D-glucosamine + Orthophosphate (R00660, EC 2.5.1.7). Catalysed by UDP-N-acetylglucosamine 1-carboxyvinyltransferase: murA (K0H60_03740).
6. UDP-N-acetyl-3-(1-carboxyvinyl)-D-glucosamine => UDP-N-acetylmuramate. UDP-N-acetylmuramate + NAD+ <=> UDP-N-acetyl-3-(1-carboxyvinyl)-D-glucosamine + NADH + H+ (R03191, EC 1.3.1.98). Catalysed by UDP-N-acetylmuramate dehydrogenase: murB (K0H60_01190). Alternatively: UDP-N-acetylmuramate + NADP+ <=> UDP-N-acetyl-3-(1-carboxyvinyl)-D-glucosamine + NADPH + H+ (R03192, EC 1.3.1.98). Catalysed by UDP-N-acetylmuramate dehydrogenase: murB.

CMP-KDO biosynthesis, ribulose-5P => CMP-KDO (module M00063, complete in this genome)
1. D-Ribulose 5-phosphate => D-Arabinose 5-phosphate. D-Arabinose 5-phosphate <=> D-Ribulose 5-phosphate (R01530, EC 5.3.1.13). Catalysed by arabinose-5-phosphate isomerase: K0H60_03705.
2. D-Arabinose 5-phosphate => 3-Deoxy-D-manno-octulosonate 8-phosphate. 3-Deoxy-D-manno-octulosonate 8-phosphate + Orthophosphate <=> Phosphoenolpyruvate + D-Arabinose 5-phosphate + H2O (R03254, EC 2.5.1.55). Catalysed by 2-dehydro-3-deoxyphosphooctonate aldolase (KDO 8-P synthase): kdsA (K0H60_04165).
3. 3-Deoxy-D-manno-octulosonate 8-phosphate => 3-Deoxy-D-manno-octulosonate. 3-Deoxy-D-manno-octulosonate 8-phosphate + H2O <=> 3-Deoxy-D-manno-octulosonate + Orthophosphate (R03350, EC 3.1.3.45). Catalysed by 3-deoxy-D-manno-octulosonate 8-phosphate phosphatase (KDO 8-P phosphatase): kdsC (K0H60_03700).
4. 3-Deoxy-D-manno-octulosonate => CMP-3-deoxy-D-manno-octulosonate. CTP + 3-Deoxy-D-manno-octulosonate <=> Diphosphate + CMP-3-deoxy-D-manno-octulosonate (R03351, EC 2.7.7.38). Catalysed by 3-deoxy-manno-octulosonate cytidylyltransferase (CMP-KDO synthetase): kdsB (K0H60_09680).

dTDP-L-Rha biosynthesis, Glc-1P => dTDP-L-Rha (module M00793, complete in this genome)
1. D-Glucose 1-phosphate => dTDP-glucose. dTTP + D-Glucose 1-phosphate <=> Diphosphate + dTDP-glucose (R02328, EC 2.7.7.24). Catalysed by glucose-1-phosphate thymidylyltransferase: rfbA (K0H60_07200).
2. dTDP-glucose => dTDP-4-oxo-6-deoxy-D-glucose. dTDP-glucose <=> dTDP-4-oxo-6-deoxy-D-glucose + H2O (R06513, EC 4.2.1.46). Catalysed by dTDP-glucose 4,6-dehydratase: rfbB (K0H60_07180).
3. dTDP-4-oxo-6-deoxy-D-glucose <=> dTDP-4-dehydro-beta-L-rhamnose (R06514, EC 5.1.3.13). Catalysed by dTDP-4-dehydrorhamnose 3,5-epimerase: rfbC (K0H60_07205).
4. dTDP-4-dehydro-beta-L-rhamnose => dTDP-L-rhamnose. dTDP-L-rhamnose + NADP+ <=> dTDP-4-dehydro-beta-L-rhamnose + NADPH + H+ (R02777, EC 1.1.1.133). Catalysed by dTDP-4-dehydrorhamnose reductase: K0H60_14065.

UDP-MurNAc biosynthesis, anhMurNAc => UDP-MurNAc (module M00996, complete in this genome)
1. 1,6-Anhydro-N-acetyl-beta-muramate => N-Acetylmuramic acid 6-phosphate. ATP + 1,6-Anhydro-N-acetyl-beta-muramate + H2O <=> ADP + N-Acetylmuramic acid 6-phosphate (R12755, EC 2.7.1.170). Catalysed by anhydro-N-acetylmuramic acid kinase: K0H60_15320.
2. N-Acetylmuramic acid 6-phosphate => N-Acetylmuramate. N-Acetylmuramic acid 6-phosphate + H2O <=> N-Acetylmuramate + Orthophosphate (R11785, EC 3.1.3.105). Catalysed by N-acetyl-D-muramate 6-phosphate phosphatase: K0H60_10005.
3. N-Acetylmuramate => N-Acetylmuramic acid alpha-1-phosphate. N-Acetylmuramate + ATP <=> N-Acetylmuramic acid alpha-1-phosphate + ADP (R11024, EC 2.7.1.221). Catalysed by N-acetylmuramate 1-kinase: K0H60_16080.
4. N-Acetylmuramic acid alpha-1-phosphate => UDP-N-acetylmuramate. N-Acetylmuramic acid alpha-1-phosphate + UTP <=> UDP-N-acetylmuramate + Diphosphate (R11025, EC 2.7.7.99). Catalysed by N-acetyl-alpha-D-muramate 1-phosphate uridylyltransferase: K0H60_16075.

UDP-GlcA/GalA biosynthesis, UDP-Glc => UDP-GlcA => UDP-GalA (module M00999, complete in this genome)
1. UDP-glucose => UDP-glucuronate. UDP-glucose + H2O + 2 NAD+ <=> UDP-glucuronate + 2 NADH + 2 H+ (R00286, EC 1.1.1.22). Catalysed by UDPglucose 6-dehydrogenase: K0H60_20440.
2. UDP-glucuronate <=> UDP-D-galacturonate (R01385, EC 5.1.3.6). Catalysed by UDP-glucuronate 4-epimerase: K0H60_20445.

ADP-LDmanHep biosynthesis, sedoheptulose-7P => ADP-LDmanHep (module M00064, partly present)
1. Sedoheptulose 7-phosphate <=> D-glycero-beta-D-manno-Heptose 7-phosphate (R05645, EC 5.3.1.28). Catalysed by D-sedoheptulose 7-phosphate isomerase: K0H60_19380.
2. D-glycero-beta-D-manno-Heptose 7-phosphate => D-glycero-beta-D-manno-Heptose 1,7-bisphosphate. ATP + D-glycero-beta-D-manno-Heptose 7-phosphate <=> ADP + D-glycero-beta-D-manno-Heptose 1,7-bisphosphate (R05646, EC 2.7.1.167). Catalysed by D-beta-D-heptose 7-phosphate kinase / D-beta-D-heptose 1-phosphate adenosyltransferase: hldE (K0H60_04520).
3. D-glycero-beta-D-manno-Heptose 1,7-bisphosphate => D-glycero-beta-D-manno-Heptose 1-phosphate. D-glycero-beta-D-manno-Heptose 1,7-bisphosphate + H2O <=> D-glycero-beta-D-manno-Heptose 1-phosphate + Orthophosphate (R05647, EC 3.1.3.82). Catalysed by D-glycero-D-manno-heptose 1,7-bisphosphate phosphatase: gmhB (K0H60_08215).
4. D-glycero-beta-D-manno-Heptose 1-phosphate => ADP-D-glycero-beta-D-manno-heptose. ATP + D-glycero-beta-D-manno-Heptose 1-phosphate <=> Diphosphate + ADP-D-glycero-beta-D-manno-heptose (R05644, EC 2.7.7.70). Catalysed by D-beta-D-heptose 7-phosphate kinase / D-beta-D-heptose 1-phosphate adenosyltransferase: hldE.
5. ADP-D-glycero-beta-D-manno-heptose => ADP-L-glycero-beta-D-manno-heptose. Reaction R05176. No gene is listed for this step.

UDP-Glc biosynthesis, Glc => UDP-Glc (module M00549, partly present)
1. alpha-D-Glucose => alpha-D-Glucose 6-phosphate. Reaction R01786 or R02189. No gene is listed for this step.
2. alpha-D-Glucose 6-phosphate => D-Glucose 1-phosphate. D-Glucose 1-phosphate <=> alpha-D-Glucose 6-phosphate (R00959, EC 5.4.2.2). Catalysed by phosphoglucomutase: pgm (K0H60_10725).
3. D-Glucose 1-phosphate => UDP-glucose. UTP + D-Glucose 1-phosphate <=> Diphosphate + UDP-glucose (R00289, EC 2.7.7.9). Catalysed by UTP--glucose-1-phosphate uridylyltransferase: galU (K0H60_14015).

GDP-DDmanHep biosynthesis, sedoheptulose-7P => GDP-DDmanHep (module M01028, partly present)
1. Sedoheptulose 7-phosphate <=> D-glycero-alpha-D-manno-Heptose 7-phosphate (R09769, EC 5.3.1.28). Catalysed by D-sedoheptulose 7-phosphate isomerase: K0H60_19380.
2. D-glycero-alpha-D-manno-Heptose 7-phosphate => D-glycero-alpha-D-manno-Heptose 1,7-bisphosphate. Reaction R09770. No gene is listed for this step.
3. D-glycero-alpha-D-manno-Heptose 1,7-bisphosphate => D-glycero-alpha-D-manno-Heptose 1-phosphate. D-glycero-alpha-D-manno-Heptose 1,7-bisphosphate + H2O <=> D-glycero-alpha-D-manno-Heptose 1-phosphate + Orthophosphate (R09771, EC 3.1.3.83). Catalysed by D-glycero-D-manno-heptose 1,7-bisphosphate phosphatase: gmhB.
4. D-glycero-alpha-D-manno-Heptose 1-phosphate => GDP-D-glycero-alpha-D-manno-heptose. Reaction R09772. No gene is listed for this step.

Further reactions
UDP-2,4-diacetamido-2,4,6-trideoxy-beta-L-gulose => 2,4-Diacetamido-2,4,6-trideoxy-beta-L-gulose. UDP-2,4-diacetamido-2,4,6-trideoxy-beta-L-gulose + H2O <=> 2,4-Diacetamido-2,4,6-trideoxy-beta-L-gulose + UDP (R12564, EC 3.6.1.-). Catalysed by UDP-2,4-diacetamido-2,4,6-trideoxy-beta-L-gulopyranose hydrolase / UDP-2-acetamido-4-(D-alanylamino)-2,4,6-trideoxy-alpha-D-mannopyranose hydrolase: K0H60_06680.
UDP-2-acetamido-4-(D-alanylamino)-2,4,6-trideoxy-alpha-D-mannopyranose => 2-Acetamido-4-(D-alanylamino)-2,4,6-trideoxy-D-mannopyranose. UDP-2-acetamido-4-(D-alanylamino)-2,4,6-trideoxy-alpha-D-mannopyranose + H2O <=> 2-Acetamido-4-(D-alanylamino)-2,4,6-trideoxy-D-mannopyranose + UDP (R12559, EC 3.6.1.-). Catalysed by UDP-2,4-diacetamido-2,4,6-trideoxy-beta-L-gulopyranose hydrolase / UDP-2-acetamido-4-(D-alanylamino)-2,4,6-trideoxy-alpha-D-mannopyranose hydrolase: K0H60_06680.
D-Mannose 6-phosphate <=> D-Mannose 1-phosphate (R01818, EC 5.4.2.8). Catalysed by phosphomannomutase: K0H60_13670.
alpha-D-Galactose => alpha-D-Galactose 1-phosphate. ATP + alpha-D-Galactose <=> ADP + alpha-D-Galactose 1-phosphate (R01092, EC 2.7.1.6). Catalysed by galactokinase: galK (K0H60_17920).
UDP-glucose <=> UDP-alpha-D-galactose (R00291, EC 5.1.3.2). Catalysed by UDP-glucose 4-epimerase: galE (K0H60_14020).
D-Glucose 1-phosphate => ADP-glucose. ATP + D-Glucose 1-phosphate <=> Diphosphate + ADP-glucose (R00948, EC 2.7.7.27). Catalysed by glucose-1-phosphate adenylyltransferase: glgC (K0H60_14740).
alpha-D-Glucose 6-phosphate <=> D-Fructose 6-phosphate (R13199, EC 5.3.1.9). Catalysed by glucose-6-phosphate isomerase: pgi (K0H60_15755).
N-Acetyl-D-glucosamine => N-Acetyl-alpha-D-glucosamine 1-phosphate. N-Acetyl-D-glucosamine + ATP <=> N-Acetyl-alpha-D-glucosamine 1-phosphate + ADP (R08968, EC 2.7.1.162, 2.7.1.-). Catalysed by N-acetylmuramate 1-kinase: K0H60_16080.
D-Fructose => D-Fructose 6-phosphate. ATP + D-Fructose <=> ADP + D-Fructose 6-phosphate (R00760, EC 2.7.1.4). Catalysed by fructokinase: mak (K0H60_14055).

Modules complete in this genome
CMP-KDO biosynthesis, ribulose-5P => CMP-KDO (M00063)
dTDP-L-Rha biosynthesis, Glc-1P => dTDP-L-Rha (M00793)
UDP-GlcNAc biosynthesis, prokaryotes, Fru-6P => UDP-GlcNAc (M00909)
UDP-MurNAc biosynthesis, Fru-6P => UDP-MurNAc (M00995)
UDP-GlcA/GalA biosynthesis, UDP-Glc => UDP-GlcA => UDP-GalA (M00999)
UDP-MurNAc biosynthesis, anhMurNAc => UDP-MurNAc (M00996)
